One subsystem of GCA_900637515.1 (dienerlab/2026_strain_course), a genome-scale metabolic model of an organism or community that the file does not name: 3 reactions and 3 genes.

- H+ + Malonyl-CoA → CO2 + Acetyl-CoA in the cytosol. malonyl-CoA carboxy-lyase (acetyl-CoA-forming) (EC 4.1.1.9), encoded by LR134375_1_1189.
- Methylmalonyl-CoA → CO2 + Propionyl-CoA in the cytosol. Methylmalonyl-CoA carboxy-lyase (EC 4.1.1.9), encoded by (LR134375_1_603 and LR134375_1_607) or LR134375_1_1189.
- H+ + L-methylmalonyl-CoA → CO2 + Propionyl-CoA in the cytosol. methylmalonyl-CoA carboxy-lyase (EC 4.1.1.9), encoded by (LR134375_1_603 and LR134375_1_607) or LR134375_1_1189.

Subsystem: curacin A biosynthesis